Valine leucine and isoleucine biosynthesis in Synechocystis sp. PCC 6803
Subsystem of Synechocystis sp. PCC 6803 (cnapy-org/metabolic-pathway-maps), a genome-scale metabolic model of Synechocystis sp. PCC 6803. It holds 16 reactions and 13 genes.

1. 3-hydroxyisobutyrate dehydrogenase (HIBDkt), EC 1.1.1.35
   3-Hydroxy-2-methylpropanoate + NAD+ -> H+ + (S)-Methylmalonate semialdehyde + NADH  (cytosol)
   Genes: mmsB

2. Isoleucyl-tRNA synthetase (ILETRS), EC 6.1.1.5
   ATP + L-Isoleucine + TRNA(Ile) -> AMP + L-Isoleucyl-tRNA(Ile) + Diphosphate  (cytosol)
   Genes: ileS

3. 3-isopropylmalate dehydrogenase (IPMD), EC 1.1.1.85
   3-Carboxy-2-hydroxy-4-methylpentanoate + NAD+ -> 3-Carboxy-4-methyl-2-oxopentanoate + H+ + NADH  (cytosol)
   Genes: leuB

4. 3-isopropylmalate dehydratase (IPPMIa), EC 4.2.1.33
   3-Carboxy-2-hydroxy-4-methylpentanoate <-> 2-Isopropylmaleate + H2O  (cytosol)
   Genes: leuC and leuD

5. 2-isopropylmalate hydratase (IPPMIb), EC 4.2.1.33
   2-Isopropylmaleate + H2O <-> 3-Carboxy-3-hydroxy-4-methylpentanoate  (cytosol)
   Genes: leuC and leuD

6. Acetohydroxy acid isomeroreductase (KARA1i)
   (S)-2-Acetolactate + H+ + NADPH -> (R)-2,3-Dihydroxy-3-methylbutanoate + NADP+  (cytosol)
   Genes: ilvC

7. Dihydroxy-acid dehydratase (2,3-dihydroxy-3-methylbutanoate) (DHAD1), EC 4.2.1.9
   (R)-2,3-Dihydroxy-3-methylbutanoate -> 3-Methyl-2-oxobutanoate + H2O  (cytosol)
   Genes: ilvD

8. Valine transaminase (VALTA), EC 2.6.1.42, 2.6.1.6
   2-Oxoglutarate + L-Valine <-> 3-Methyl-2-oxobutanoate + L-Glutamate  (cytosol)
   Genes: ilvE

9. Isoleucine transaminase (ILETA), EC 2.6.1.42
   2-Oxoglutarate + L-Isoleucine <-> (S)-3-Methyl-2-oxopentanoate + L-Glutamate  (cytosol)
   Genes: ilvE

10. Leucine transaminase (LEUTA), EC 2.6.1.42, 2.6.1.6, 2.6.1.67
   2-Oxoglutarate + L-Leucine <-> 4-Methyl-2-oxopentanoate + L-Glutamate  (cytosol)
   Genes: ilvE

11. Leucine transaminase (irreversible) (LEUTAi), EC 2.6.1.42, 2.6.1.6, 2.6.1.67
   4-Methyl-2-oxopentanoate + L-Glutamate -> 2-Oxoglutarate + L-Leucine  (cytosol)
   Genes: ilvE

12. Leucyl-tRNA synthetase (LEUTRS), EC 6.1.1.4
   ATP + L-Leucine + TRNA(Leu) -> AMP + L-Leucyl-tRNA(Leu) + Diphosphate  (cytosol)
   Genes: leuS

13. Valyl-tRNA synthetase (VALTRS), EC 6.1.1.9
   ATP + TRNA(Val) + L-Valine -> AMP + Diphosphate + L-Valyl-tRNA(Val)  (cytosol)
   Genes: valS

14. 2-aceto-2-hydroxybutanoate synthase (ACHBS), EC 2.2.1.6
   2-Oxobutanoate + H+ + Pyruvate -> (S)-2-Aceto-2-hydroxybutanoate + CO2  (cytosol)
   Genes: ilvG and ilvB and ilvN

15. Ketol-acid reductoisomerase (2-Acetolactate) (KARA2), EC 1.1.1.86
   (S)-2-Aceto-2-hydroxybutanoate + H+ + NADPH -> (R)-2,3-Dihydroxy-3-methylpentanoate + NADP+  (cytosol)
   Genes: ilvC

16. Dihydroxy-acid dehydratase (2,3-dihydroxy-3-methylpentanoate) (DHAD2), EC 4.2.1.9
   (R)-2,3-Dihydroxy-3-methylpentanoate -> (S)-3-Methyl-2-oxopentanoate + H2O  (cytosol)
   Genes: ilvD

Genes: ilvD, mmsB, ilvE, ileS, leuB, leuC, leuD, ilvC, leuS, valS, ilvG, ilvB, ilvN